Pathway: Metabolic pathways - Vibrio vulnificus CMCP6 (part 7 of 8)
KEGG pathway vvu01100
Organism: Vibrio vulnificus CMCP6 (Prokaryotes > Bacteria > other Gammaproteobacteria > Vibrio)
The steps and any description are KEGG's general ones. This genome's genes are matched to them by orthology.

[Further reactions]
(S)-2-Methylbutanoyl-CoA <=> [Dihydrolipoyllysine-residue (2-methylpropanoyl)transferase] S-(2-methylbutanoyl)dihydrolipoyllysine. (S)-2-Methylbutanoyl-CoA + Enzyme N6-(dihydrolipoyl)lysine <=> CoA + [Dihydrolipoyllysine-residue (2-methylpropanoyl)transferase] S-(2-methylbutanoyl)dihydrolipoyllysine (R03174, EC 2.3.1.168). Catalysed by 2-oxoisovalerate dehydrogenase E2 component (dihydrolipoyl transacylase): VV2_0471.
D-Fructose 1-phosphate <=> Glycerone phosphate. D-Fructose 1-phosphate <=> Glycerone phosphate + D-Glyceraldehyde (R02568, EC 4.1.2.13). Catalysed by fructose-bisphosphate aldolase, class II: fbaA.
D-Fructose 1-phosphate <=> D-Fructose 1,6-bisphosphate. ATP + D-Fructose 1-phosphate <=> ADP + D-Fructose 1,6-bisphosphate (R13203, EC 2.7.1.56). Catalysed by 1-phosphofructokinase: pfkB (VV2_0199).
D-Fructose <=> D-Fructose 1-phosphate. Protein N(pi)-phospho-L-histidine + D-Fructose <=> Protein histidine + D-Fructose 1-phosphate (R03232, EC 2.7.1.202). Catalysed by fructose PTS system EIIA component: VV2_1357; fructose PTS system EIIB component: VV2_1352; fructose PTS system EIIBC or EIIC component: VV2_0198.
alpha-D-Glucose <=> beta-D-Glucose (R01602, EC 5.1.3.3). Catalysed by aldose 1-epimerase: galM.
alpha-D-Glucose <=> Dextrin. Dextrin + H2O <=> D-Glucose + Dextrin (R01791, EC 3.2.1.10). Catalysed by oligo-1,6-glucosidase: VV2_0256.
alpha-D-Glucose 6-phosphate <=> alpha-D-Glucose. Protein N(pi)-phospho-L-histidine + D-Glucose <=> Protein histidine + alpha-D-Glucose 6-phosphate (R02738, EC 2.7.1.199). Catalysed by sugar PTS system EIIA component: VV1_0212; glucose PTS system EIICB or EIICBA component: VV1_2999.
CTP <=> CMP. CTP + H2O <=> CMP + Diphosphate (R00515, EC 3.6.1.9, 3.6.1.-). Catalysed by nucleoside triphosphate diphosphatase: VV1_1577; nucleoside triphosphate pyrophosphatase: maf (VV1_1452).
CMP <=> Cytosine. CMP + H2O <=> Cytosine + D-Ribose 5-phosphate (R00510, EC 3.2.2.10). Catalysed by pyrimidine/purine-5'-nucleotide nucleosidase: VV1_0300.
CMP <=> Cytidine. CMP + H2O <=> Cytidine + Orthophosphate (R00511, EC 3.1.3.5, 3.1.3.-). Catalysed by 5'-nucleotidase: VV2_0237; 5'/3'-nucleotidase: surE; pyrimidine 5'-nucleotidase: VV2_1655; 5'-nucleotidase / UDP-sugar diphosphatase: VV1_0248.
Cytidine <=> Uridine. Cytidine + H2O <=> Uridine + Ammonia (R01878, EC 3.5.4.5). Catalysed by cytidine deaminase: cdd (VV1_2379).
Uracil <=> Cytosine. Cytosine + H2O <=> Uracil + Ammonia (R00974, EC 3.5.4.1). Catalysed by cytosine/creatinine deaminase: VV2_0789.
Cytidine <=> Cytosine. Cytidine + Orthophosphate <=> Cytosine + alpha-D-Ribose 1-phosphate (R02296, EC 2.4.2.2). Catalysed by purine/pyrimidine-nucleoside phosphorylase: VV2_1219.
CMP <=> Cytidine. ATP + Cytidine <=> ADP + CMP (R00513, EC 2.7.1.48). Catalysed by uridine kinase: udk (VV1_3025).
CMP <=> Cytidine. UTP + Cytidine <=> UDP + CMP (R00516). Catalysed by uridine kinase: udk.
CMP <=> Cytidine. GTP + Cytidine <=> GDP + CMP (R00517, EC 2.7.1.48). Catalysed by uridine kinase: udk.
CMP <=> Cytidine. dATP + Cytidine <=> dADP + CMP (R01548). Catalysed by uridine kinase: udk.
CMP <=> Cytidine. dGTP + Cytidine <=> dGDP + CMP (R02091). Catalysed by uridine kinase: udk.
CMP <=> Cytidine. dCTP + Cytidine <=> dCDP + CMP (R02371). Catalysed by uridine kinase: udk.
CMP <=> Cytidine. dUTP + Cytidine <=> dUDP + CMP (R02372). Catalysed by uridine kinase: udk.
CDP <=> CMP. ATP + CMP <=> ADP + CDP (R00512, EC 2.7.4.25). Catalysed by CMP/dCMP kinase: cmk (VV1_2983).
dUDP <=> dUMP. ATP + dUMP <=> ADP + dUDP (R02098, EC 2.7.4.9). Catalysed by dTMP kinase: tmk.
dUMP <=> dCMP. dCMP + H2O <=> dUMP + Ammonia (R01663, EC 3.5.4.12). Catalysed by dCMP deaminase: VV2_0531.
dUTP <=> UTP. UTP + Formate <=> dUTP + CO2 + H2O (R11635, EC 1.1.98.6). Catalysed by ribonucleoside-triphosphate reductase (formate): nrdD.
CTP <=> dCTP. CTP + Formate <=> dCTP + CO2 + H2O (R11636, EC 1.1.98.6). Catalysed by ribonucleoside-triphosphate reductase (formate): nrdD.
Glutaconyl-1-CoA <=> Crotonoyl-CoA. Glutaconyl-1-CoA <=> Crotonoyl-CoA + CO2 (R03028, EC 1.3.8.6, 7.2.4.5). Catalysed by carboxybiotin decarboxylase: VV1_1602.
L-Serine <=> D-Serine (R00589, EC 5.1.1.10). Catalysed by amino-acid racemase: alr.
L-Serine <=> Dehydroalanine. L-Serine <=> Dehydroalanine + H2O (R00590, EC 4.3.1.17). Catalysed by L-serine dehydratase: sdaA.
L-Serine <=> 5,10-Methylenetetrahydromethanopterin. L-Serine + 5,6,7,8-Tetrahydromethanopterin <=> 5,10-Methylenetetrahydromethanopterin + Glycine + H2O (R09099, EC 2.1.2.1). Catalysed by glycine hydroxymethyltransferase: VV1_0286, VV2_0188.
Chitin <=> N-Acetyl-D-glucosamine. Chitin + H2O <=> N-Acetyl-D-glucosamine + Chitin (R01206, EC 3.2.1.14). Catalysed by chitinase: VV1_1833, VV2_1217.
Chitin <=> Chitobiose. Chitin + H2O <=> Chitobiose + Chitin (R02334, EC 3.2.1.14). Catalysed by chitinase: VV1_1833, VV2_1217.
Chitobiose <=> N-Acetyl-D-glucosamine. Chitobiose + H2O <=> 2 N-Acetyl-D-glucosamine (R00022, EC 3.2.1.52). Catalysed by beta-N-acetylhexosaminidase: VV1_0496; hexosaminidase: VV1_0241, VV1_1666, VV2_0591.
Chitobiose <=> N-Acetyl-alpha-D-glucosamine 1-phosphate. Chitobiose + Orthophosphate <=> N-Acetyl-D-glucosamine + N-Acetyl-alpha-D-glucosamine 1-phosphate (R09942, EC 2.4.1.280). Catalysed by N,N'-diacetylchitobiose phosphorylase: VV1_1665.
Uroporphyrinogen I <=> Coproporphyrinogen I. Uroporphyrinogen I <=> Coproporphyrinogen I + 4 CO2 (R04972, EC 4.1.1.37). Catalysed by uroporphyrinogen decarboxylase: hemE.
Heme <=> Heme O. Heme + H2O + trans,trans-Farnesyl diphosphate <=> Heme O + Diphosphate (R07411, EC 2.5.1.141). Catalysed by heme o synthase: cyoE (VV2_0560).
Heme O <=> Heme A. Heme O + H2O + 2 Acceptor <=> Heme A + 2 Reduced acceptor (R07412, EC 1.17.99.9). Catalysed by heme a synthase: VV2_0561.
Hydroxyproline <=> L-1-Pyrroline-3-hydroxy-5-carboxylate. Hydroxyproline + NAD+ <=> L-1-Pyrroline-3-hydroxy-5-carboxylate + NADH + H+ (R03291, EC 1.5.1.2). Catalysed by pyrroline-5-carboxylate reductase: proC.
Hydroxyproline <=> L-1-Pyrroline-3-hydroxy-5-carboxylate. Hydroxyproline + NADP+ <=> L-1-Pyrroline-3-hydroxy-5-carboxylate + NADPH + H+ (R03293, EC 1.5.1.2). Catalysed by pyrroline-5-carboxylate reductase: proC.
alpha-D-Ribose 1-phosphate <=> D-Ribose 5-phosphate (R01057, EC 5.4.2.2, 5.4.2.7). Catalysed by phosphoglucomutase: pgm; phosphopentomutase: deoB (VV1_1727).
UMP <=> UTP. UTP + H2O <=> UMP + Diphosphate (R00662, EC 3.6.1.9, 3.6.1.-). Catalysed by nucleoside triphosphate diphosphatase: VV1_1577; nucleoside triphosphate pyrophosphatase: maf; UTP pyrophosphatase: VV1_2775.
UMP <=> Uridine. UMP + H2O <=> Uridine + Orthophosphate (R00963, EC 3.1.3.5, 3.1.3.-). Catalysed by 5'-nucleotidase: VV2_0237; 5'/3'-nucleotidase: surE; pyrimidine 5'-nucleotidase: VV2_1655; 5'-nucleotidase / UDP-sugar diphosphatase: VV1_0248.
UMP <=> Uracil. UMP + Diphosphate <=> Uracil + 5-Phospho-alpha-D-ribose 1-diphosphate (R00966, EC 2.4.2.9). Catalysed by uracil phosphoribosyltransferase: upp (VV1_1901).
UMP <=> Uridine. UTP + Uridine <=> UDP + UMP (R00967). Catalysed by uridine kinase: udk.
UMP <=> Uridine. GTP + Uridine <=> GDP + UMP (R00968, EC 2.7.1.48). Catalysed by uridine kinase: udk.
UMP <=> Uridine. ITP + Uridine <=> IDP + UMP (R00970). Catalysed by uridine kinase: udk.
UMP <=> Uridine. dGTP + Uridine <=> dGDP + UMP (R01880). Catalysed by uridine kinase: udk.
UMP <=> Uridine. dTTP + Uridine <=> dTDP + UMP (R02097). Catalysed by uridine kinase: udk.
UMP <=> Uridine. dCTP + Uridine <=> dCDP + UMP (R02327). Catalysed by uridine kinase: udk.
UMP <=> Uridine. dUTP + Uridine <=> dUDP + UMP (R02332). Catalysed by uridine kinase: udk.
UMP <=> Uracil. UMP + H2O <=> Uracil + D-Ribose 5-phosphate (R12955, EC 3.2.2.10). Catalysed by pyrimidine/purine-5'-nucleotide nucleosidase: VV1_0300.
Riboflavin <=> FMN. FMN + H2O <=> Riboflavin + Orthophosphate (R00548, EC 3.1.3.102). Catalysed by FMN hydrolase / 5-amino-6-(5-phospho-D-ribitylamino)uracil phosphatase: VV1_1130.
Thiamin diphosphate <=> Thiamin monophosphate. Thiamin diphosphate + H2O <=> Thiamin monophosphate + Orthophosphate (R00615, EC 3.6.1.-). Catalysed by ribosome biogenesis GTPase / thiamine phosphate phosphatase: rsgA, VV2_1239.
Thiamin diphosphate <=> Thiamin triphosphate. Thiamin diphosphate + ADP <=> Thiamin triphosphate + AMP (R11319, EC 2.7.4.3). Catalysed by adenylate kinase: VV1_0188.
Inositol 1-phosphate <=> myo-Inositol. Inositol 1-phosphate + H2O <=> myo-Inositol + Orthophosphate (R01185, EC 3.1.3.25). Catalysed by myo-inositol-1(or 4)-monophosphatase: VV1_0441.
Menaquinone <=> Menaquinol. Menaquinone + H+ + NADH <=> Menaquinol + NAD+ (R02964, EC 1.6.5.2). Catalysed by NAD(P)H dehydrogenase (quinone): VV1_1905, VV2_1129.
2-Polyprenyl-6-methoxyphenol <=> 2-Polyprenyl-6-methoxy-1,4-benzoquinone. 2-Polyprenyl-6-methoxyphenol + Oxygen <=> 2-Polyprenyl-6-methoxy-1,4-benzoquinone + H2O (R08773, EC 1.14.13.-). Catalysed by 2-octaprenyl-6-methoxyphenol hydroxylase: ubiH.
2-Polyprenyl-6-methoxy-1,4-benzoquinone <=> 2-Polyprenyl-3-methyl-6-methoxy-1,4-benzoquinone. 2-Polyprenyl-6-methoxy-1,4-benzoquinone + S-Adenosyl-L-methionine <=> 2-Polyprenyl-3-methyl-6-methoxy-1,4-benzoquinone + S-Adenosyl-L-homocysteine (R08774). Catalysed by demethylmenaquinone methyltransferase / 2-methoxy-6-polyprenyl-1,4-benzoquinol methylase: VV1_0909.
2-Polyprenyl-3-methyl-6-methoxy-1,4-benzoquinone <=> 2-Polyprenyl-3-methyl-5-hydroxy-6-methoxy-1,4-benzoquinone. 2-Polyprenyl-3-methyl-6-methoxy-1,4-benzoquinone + Reduced acceptor + Oxygen <=> 2-Polyprenyl-3-methyl-5-hydroxy-6-methoxy-1,4-benzoquinone + Acceptor + H2O (R08775, EC 1.14.13.-). Catalysed by 3-demethoxyubiquinol 3-hydroxylase: VV1_0265.
Links Ubiquinol and Ubiquinone. 2 Ubiquinol + Oxygen + 4 H+ <=> 2 Ubiquinone + 2 H2O + 4 H+ (R11325, EC 7.1.1.7). Catalysed by cytochrome bd ubiquinol oxidase subunit I: VV1_2162; cytochrome bd ubiquinol oxidase subunit II: cydB (VV1_2163).
L-Aspartate 4-semialdehyde <=> Carboxynorspermidine. 1,3-Diaminopropane + L-Aspartate 4-semialdehyde + NADPH + H+ <=> Carboxynorspermidine + H2O + NADP+ (R09080, EC 1.5.1.43). Catalysed by carboxynorspermidine synthase: VV1_3049.
Carboxynorspermidine <=> Norspermidine. Carboxynorspermidine <=> Norspermidine + CO2 (R09082, EC 4.1.1.96). Catalysed by carboxynorspermidine decarboxylase: nspC (VV1_3048).
meso-2,6-Diaminoheptanedioate <=> UDP-N-acetylmuramoyl-L-alanyl-gamma-D-glutamyl-meso-2,6-diaminopimelate. ATP + UDP-N-acetylmuramoyl-L-alanyl-D-glutamate + meso-2,6-Diaminoheptanedioate <=> ADP + Orthophosphate + UDP-N-acetylmuramoyl-L-alanyl-gamma-D-glutamyl-meso-2,6-diaminopimelate (R02788, EC 6.3.2.13). Catalysed by UDP-N-acetylmuramoyl-L-alanyl-D-glutamate--2,6-diaminopimelate ligase: VV1_0583.
UDP-N-acetylmuramoyl-L-alanyl-gamma-D-glutamyl-meso-2,6-diaminopimelate <=> UDP-N-acetylmuramoyl-L-alanyl-D-glutamyl-6-carboxy-L-lysyl-D-alanyl-D-alanine. ATP + UDP-N-acetylmuramoyl-L-alanyl-gamma-D-glutamyl-meso-2,6-diaminopimelate + D-Alanyl-D-alanine <=> ADP + Orthophosphate + UDP-N-acetylmuramoyl-L-alanyl-D-glutamyl-6-carboxy-L-lysyl-D-alanyl-D-alanine (R04617, EC 6.3.2.10). Catalysed by UDP-N-acetylmuramoyl-tripeptide--D-alanyl-D-alanine ligase: VV1_0582.
UDP-N-acetylmuramoyl-L-alanyl-D-glutamyl-6-carboxy-L-lysyl-D-alanyl-D-alanine <=> Undecaprenyl-diphospho-N-acetylmuramoyl-L-alanyl-D-glutamyl-meso-2,6-diaminopimeloyl-D-alanyl-D-alanine. UDP-N-acetylmuramoyl-L-alanyl-D-glutamyl-6-carboxy-L-lysyl-D-alanyl-D-alanine + di-trans,poly-cis-Undecaprenyl phosphate <=> UMP + Undecaprenyl-diphospho-N-acetylmuramoyl-L-alanyl-D-glutamyl-meso-2,6-diaminopimeloyl-D-alanyl-D-alanine (R05630, EC 2.7.8.13). Catalysed by phospho-N-acetylmuramoyl-pentapeptide-transferase: mraY (VV1_0581).
Undecaprenyl-diphospho-N-acetylmuramoyl-L-alanyl-D-glutamyl-meso-2,6-diaminopimeloyl-D-alanyl-D-alanine <=> Undecaprenyl-diphospho-N-acetylmuramoyl-(N-acetylglucosamine)-L-alanyl-D-glutamyl-meso-2,6-diaminopimeloyl-D-alanyl-D-alanine. Undecaprenyl-diphospho-N-acetylmuramoyl-L-alanyl-D-glutamyl-meso-2,6-diaminopimeloyl-D-alanyl-D-alanine + UDP-N-acetyl-alpha-D-glucosamine <=> Undecaprenyl-diphospho-N-acetylmuramoyl-(N-acetylglucosamine)-L-alanyl-D-glutamyl-meso-2,6-diaminopimeloyl-D-alanyl-D-alanine + UDP (R05032, EC 2.4.1.227). Catalysed by UDP-N-acetylglucosamine--N-acetylmuramyl-(pentapeptide) pyrophosphoryl-undecaprenol N-acetylglucosamine transferase: murG (VV1_0578).
UDP-glucose <=> D-Glucose 1-phosphate. UDP-glucose + H2O <=> UMP + D-Glucose 1-phosphate (R00287, EC 3.6.1.9). Catalysed by nucleoside triphosphate diphosphatase: VV1_1577.
Sucrose <=> D-Glucose + D-Fructose. Sucrose + H2O <=> D-Fructose + D-Glucose (R00801, EC 3.2.1.10, 3.2.1.20). Catalysed by oligo-1,6-glucosidase: VV2_0256; alpha-glucosidase: VV1_2227.
alpha,alpha'-Trehalose 6-phosphate <=> D-Glucose. H2O + alpha,alpha'-Trehalose 6-phosphate <=> D-Glucose + D-Glucose 6-phosphate (R00837, EC 3.2.1.93). Catalysed by trehalose-6-phosphate hydrolase: treC (VV1_0288).
Cellobiose <=> D-Glucose. Cellobiose + H2O <=> 2 D-Glucose (R00306, EC 3.2.1.21). Catalysed by beta-glucosidase: VV2_1304; beta-glucosidase: VV2_1287.
Cellodextrin <=> Cellobiose. Cellodextrin + (n-2) H2O <=> (n-2) D-Glucose + Cellobiose (R02887, EC 3.2.1.21). Catalysed by beta-glucosidase: VV2_1304; beta-glucosidase: VV2_1287.
beta-D-Glucoside <=> D-Glucose. beta-D-Glucoside + H2O <=> D-Glucose + ROH (R03527, EC 3.2.1.21). Catalysed by beta-glucosidase: VV2_1304; beta-glucosidase: VV2_1287.
O-Succinyl-L-homoserine <=> 2-Oxobutanoate. O-Succinyl-L-homoserine + H2O <=> 2-Oxobutanoate + Succinate + Ammonia (R00999, EC 2.5.1.48). Catalysed by cystathionine gamma-synthase: metB.
O-Succinyl-L-homoserine <=> L-Homocysteine. O-Succinyl-L-homoserine + Hydrogen sulfide <=> L-Homocysteine + Succinate (R01288, EC 2.5.1.48). Catalysed by cystathionine gamma-synthase: metB.
3-Hydroxyanthranilate <=> Cinnavalininate. 2 3-Hydroxyanthranilate + 4 Oxygen <=> Cinnavalininate + 2 Superoxide + 2 Hydrogen peroxide + 2 H+ (R02670, EC 1.11.1.21, 1.11.1.6). Catalysed by catalase: VV2_1473; catalase-peroxidase: katG.
Nicotinate D-ribonucleotide <=> Nicotinate. Nicotinate D-ribonucleotide + Diphosphate + ADP + Orthophosphate <=> Nicotinate + 5-Phospho-alpha-D-ribose 1-diphosphate + ATP + H2O + H+ (R01724, EC 6.3.4.21). Catalysed by nicotinate phosphoribosyltransferase: pncB (VV1_2372).
Nicotinate <=> Nicotinamide. Nicotinamide + H2O <=> Nicotinate + Ammonia (R01268, EC 3.5.1.19). Catalysed by nicotinamidase/pyrazinamidase: VV1_2374.
Nicotinate D-ribonucleotide <=> Deamino-NAD+. Deamino-NAD+ + H2O <=> AMP + Nicotinate D-ribonucleotide (R03004, EC 3.6.1.22, 3.6.1.9). Catalysed by NAD+ diphosphatase: VV1_1214; nucleoside triphosphate diphosphatase: VV1_1577.
Nicotinate D-ribonucleotide <=> Nicotinate D-ribonucleoside. Nicotinate D-ribonucleotide + H2O <=> Nicotinate D-ribonucleoside + Orthophosphate (R03346, EC 3.1.3.5). Catalysed by 5'-nucleotidase: VV2_0237; 5'/3'-nucleotidase: surE; 5'-nucleotidase / UDP-sugar diphosphatase: VV1_0248.
Nicotinate D-ribonucleoside <=> Nicotinate. Nicotinate D-ribonucleoside + Orthophosphate <=> Nicotinate + alpha-D-Ribose 1-phosphate + H+ (R02295, EC 2.4.2.1). Catalysed by purine-nucleoside phosphorylase: xapA; purine-nucleoside phosphorylase: deoD.
NAD+ <=> NADP+. ATP + NAD+ <=> ADP + NADP+ (R00104, EC 2.7.1.23). Catalysed by NAD+ kinase: VV1_0366.
NAD+ <=> NADP+. NADPH + NAD+ <=> NADP+ + NADH (R00112, EC 1.6.1.1). Catalysed by NAD(P) transhydrogenase: VV1_1168.
NAD+ <=> Nicotinamide. NAD+ + Histone N6-acetyl-L-lysine + H2O <=> Nicotinamide + Histone-L-lysine + O-Acetyl-ADP-ribose + H+ (R10633, EC 2.3.1.286). Catalysed by NAD-dependent protein deacetylase/lipoamidase: VV1_2599.
NAD+ <=> Nicotinamide. NAD+ + Protein N6-acetyl-L-lysine + H2O <=> Nicotinamide + Protein lysine + O-Acetyl-ADP-ribose + H+ (R10634, EC 2.3.1.286). Catalysed by NAD-dependent protein deacetylase/lipoamidase: VV1_2599.
NAD+ <=> NADP+. NADPH + NAD+ + H+ <=> NADP+ + NADH + H+ (R13176, EC 7.1.1.1). Catalysed by proton-translocating NAD(P)+ transhydrogenase subunit alpha: pntA (VV2_0317); proton-translocating NAD(P)+ transhydrogenase subunit beta: VV2_0316.
dGDP <=> dGTP. dGTP + Pyruvate <=> dGDP + Phosphoenolpyruvate (R01858, EC 2.7.1.40). Catalysed by pyruvate kinase: pyk.
dGDP <=> dGMP. ATP + dGMP <=> ADP + dGDP (R02090, EC 2.7.4.8). Catalysed by guanylate kinase: gmk.
dCDP <=> dCMP. ATP + dCMP <=> ADP + dCDP (R01665, EC 2.7.4.25). Catalysed by CMP/dCMP kinase: cmk.
Links Enzyme N6-(lipoyl)lysine + 4-Methyl-2-oxopentanoate and [Dihydrolipoyllysine-residue (2-methylpropanoyl)transferase] S-(3-methylbutanoyl)dihydrolipoyllysine. 4-Methyl-2-oxopentanoate + Enzyme N6-(lipoyl)lysine <=> [Dihydrolipoyllysine-residue (2-methylpropanoyl)transferase] S-(3-methylbutanoyl)dihydrolipoyllysine + CO2 (R01702, EC 1.2.4.4). Catalysed by 2-oxoisovalerate dehydrogenase E1 component subunit alpha: pdhA; 2-oxoisovalerate dehydrogenase E1 component subunit beta: VV2_0470.
L-Alanine <=> Pyruvate. L-Alanine + NAD+ + H2O <=> Pyruvate + Ammonia + NADH + H+ (R00396, EC 1.4.1.1). Catalysed by alanine dehydrogenase: ald (VV1_2952).
L-Alanine <=> D-Alanine (R00401, EC 5.1.1.1). Catalysed by alanine racemase: alr (VV1_1393).
Formate <=> CO2. Formate + NAD+ <=> H+ + CO2 + NADH (R00519, EC 1.17.1.9). Catalysed by formate dehydrogenase major subunit: VV1_2590, fdhA (VV2_1360); formate dehydrogenase iron-sulfur subunit: VV1_2591; formate dehydrogenase subunit gamma: VV1_2592.
L-Citrulline <=> L-Arginine. L-Arginine + H2O <=> L-Citrulline + Ammonia (R00552, EC 3.5.3.6). Catalysed by arginine deiminase: arcA (VV1_1467).
L-Arginine <=> D-Arginine (R00567, EC 5.1.1.10). Catalysed by amino-acid racemase: alr.
Indole <=> L-Tryptophan. L-Tryptophan + H2O <=> Indole + Pyruvate + Ammonia (R00673, EC 4.1.99.1). Catalysed by tryptophanase: tnaA (VV2_0854).
Indole <=> L-Tryptophan. L-Serine + Indole <=> L-Tryptophan + H2O (R00674, EC 4.2.1.20). Catalysed by tryptophan synthase alpha chain: trpA; tryptophan synthase beta chain: trpB.
Pyridoxal phosphate <=> Pyridoxamine phosphate. Pyridoxamine phosphate + H2O + Oxygen <=> Pyridoxal phosphate + Ammonia + Hydrogen peroxide (R00277, EC 1.4.3.5). Catalysed by pyridoxamine 5'-phosphate oxidase: pdxH.
Pyridoxamine phosphate <=> Pyridoxamine. ATP + Pyridoxamine <=> ADP + Pyridoxamine phosphate (R02493, EC 2.7.1.35). Catalysed by pyridoxine kinase: VV2_1237.
D-Gluconic acid <=> 6-Phospho-D-gluconate. ATP + D-Gluconic acid <=> ADP + 6-Phospho-D-gluconate (R01737, EC 2.7.1.12). Catalysed by gluconokinase: VV1_1100.
2-Dehydro-3-deoxy-D-gluconate <=> (4S)-4,6-Dihydroxy-2,5-dioxohexanoate. 2-Dehydro-3-deoxy-D-gluconate + NAD+ <=> (4S)-4,6-Dihydroxy-2,5-dioxohexanoate + NADH + H+ (R01542, EC 1.1.1.127). Catalysed by 2-dehydro-3-deoxy-D-gluconate 5-dehydrogenase: kduD (VV2_0914), kduD (VV2_1093).
O-Phospho-L-serine <=> L-Cysteine. O-Phospho-L-serine + Hydrogen sulfide <=> L-Cysteine + Orthophosphate (R07274, EC 2.5.1.47). Catalysed by cysteine synthase: cysK, VV1_3153.
Thymine <=> Thymidine. Thymidine + Orthophosphate <=> Thymine + 2-Deoxy-D-ribose 1-phosphate (R01570, EC 2.4.2.2, 2.4.2.4). Catalysed by thymidine phosphorylase: deoA (VV1_1726); purine/pyrimidine-nucleoside phosphorylase: VV2_1219.
Thymidine <=> dTMP. ATP + Thymidine <=> ADP + dTMP (R01567, EC 2.7.1.21). Catalysed by thymidine kinase: VV1_2907.
dTTP <=> dTMP. dTTP + H2O <=> dTMP + Diphosphate (R11323, EC 3.6.1.9, 3.6.1.-). Catalysed by nucleoside triphosphate diphosphatase: VV1_1577; nucleoside triphosphate pyrophosphatase: maf.
dTMP <=> Thymine. dTMP + H2O <=> Thymine + 2-Deoxy-D-ribose 1-phosphate (R12956, EC 3.2.2.10). Catalysed by pyrimidine/purine-5'-nucleotide nucleosidase: VV1_0300.
Thymidine <=> dTMP. dTMP + H2O <=> Thymidine + Orthophosphate (R01569, EC 3.1.3.5, 3.1.3.89, 3.1.3.-). Catalysed by 5'-nucleotidase: VV2_0237; 5'/3'-nucleotidase: surE; 5'-deoxynucleotidase: VV1_0013, VV1_3252; pyrimidine 5'-nucleotidase: VV2_1655; 5'-nucleotidase / UDP-sugar diphosphatase: VV1_0248.
7,8-Diaminononanoate <=> 8-Amino-7-(carboxyamino)nonanoate. 7,8-Diaminononanoate + CO2 <=> 8-Amino-7-(carboxyamino)nonanoate (R12933, EC 6.3.3.3). Catalysed by dethiobiotin synthetase: bioD.
3-Hydroxypimeloyl-CoA <=> 3-Oxopimeloyl-CoA. 3-Hydroxypimeloyl-CoA + NAD+ <=> 3-Oxopimeloyl-CoA + NADH + H+ (R05305, EC 1.1.1.35). Catalysed by 3-hydroxyacyl-CoA dehydrogenase / enoyl-CoA hydratase / 3-hydroxybutyryl-CoA epimerase: fadJ; 3-hydroxyacyl-CoA dehydrogenase / enoyl-CoA hydratase / 3-hydroxybutyryl-CoA epimerase / enoyl-CoA isomerase: fadB.
3-Oxopimeloyl-CoA <=> Glutaryl-CoA. 3-Oxopimeloyl-CoA + CoA <=> Glutaryl-CoA + Acetyl-CoA (R05586, EC 2.3.1.16). Catalysed by acetyl-CoA acyltransferase: fadA, fadI.
Biotin <=> Biotinyl-5'-AMP. ATP + Biotin <=> Diphosphate + Biotinyl-5'-AMP (R01074, EC 6.3.4.15). Catalysed by BirA family transcriptional regulator, biotin operon repressor / biotin---[acetyl-CoA-carboxylase] ligase: VV1_1198.
Biotinyl-5'-AMP <=> Holo-[carboxylase]. Biotinyl-5'-AMP + Apo-[carboxylase] <=> AMP + Holo-[carboxylase] (R05145, EC 6.3.4.15). Catalysed by BirA family transcriptional regulator, biotin operon repressor / biotin---[acetyl-CoA-carboxylase] ligase: VV1_1198.
HCO3- <=> CO2. HCO3- + H+ <=> CO2 + H2O (R10092, EC 4.2.1.1). Catalysed by carbonic anhydrase: VV1_1637; carbonic anhydrase: VV2_1520.
Starch <=> Dextrin. Starch <=> Dextrin + Maltose (R02112, EC 3.2.1.1). Catalysed by alpha-amylase: VV2_0400, VV2_0903, VV2_1622.
Maltodextrin <=> Maltose. Maltodextrin + H2O <=> Maltose (R11262, EC 3.2.1.1). Catalysed by alpha-amylase: VV2_0400, VV2_0903, VV2_1622.
Maltose <=> D-Glucose. Maltose + H2O <=> 2 D-Glucose (R00028, EC 3.2.1.20). Catalysed by alpha-glucosidase: VV1_2227.
Maltose <=> D-Glucose. Amylose + n D-Glucose <=> n Maltose (R05196, EC 2.4.1.25). Catalysed by 4-alpha-glucanotransferase: malQ.
S-Adenosyl-L-homocysteine <=> S-Inosyl-L-homocysteine. S-Adenosyl-L-homocysteine + H2O <=> S-Inosyl-L-homocysteine + Ammonia (R00193, EC 3.5.4.28). Catalysed by 5-methylthioadenosine/S-adenosylhomocysteine deaminase: VV1_1303.
Tetrahydrobiopterin <=> 4a-Hydroxytetrahydrobiopterin. L-Phenylalanine + Tetrahydrobiopterin + Oxygen <=> L-Tyrosine + 4a-Hydroxytetrahydrobiopterin (R07211, EC 1.14.16.1). Catalysed by phenylalanine-4-hydroxylase: phhA.
4a-Hydroxytetrahydrobiopterin <=> Dihydrobiopterin. 4a-Hydroxytetrahydrobiopterin <=> Dihydrobiopterin + H2O (R04734, EC 4.2.1.96). Catalysed by 4a-hydroxytetrahydrobiopterin dehydratase: VV2_0454.
Tetrahydrobiopterin <=> 7,8-Dihydrobiopterin. Tetrahydrobiopterin + NADP+ <=> 7,8-Dihydrobiopterin + NADPH + H+ (R11765, EC 1.5.1.3). Catalysed by dihydrofolate reductase: VV1_0666.
Naringenin <=> Naringenin 7-O-beta-D-glucoside. Naringenin 7-O-beta-D-glucoside + H2O <=> Naringenin + beta-D-Glucose (R13081, EC 3.2.1.21). Catalysed by beta-glucosidase: VV2_1304; beta-glucosidase: VV2_1287.
N-Acetylneuraminate <=> N-Acetyl-D-mannosamine. N-Acetylneuraminate <=> N-Acetyl-D-mannosamine + Pyruvate (R01811, EC 4.1.3.3). Catalysed by N-acetylneuraminate lyase: VV2_0730.
(S)-4-Hydroxymandelonitrile <=> Dhurrin. Dhurrin + H2O <=> (S)-4-Hydroxymandelonitrile + beta-D-Glucose (R10035, EC 3.2.1.21). Catalysed by beta-glucosidase: VV2_1304; beta-glucosidase: VV2_1287.
Reduced FMN <=> FMN. Reduced FMN + NADP+ <=> FMN + NADPH + H+ (R05706, EC 1.5.1.38). Catalysed by FMN reductase (NADPH): VV2_1393.
Reduced FMN <=> Prenylated FMNH2. Dimethylallyl phosphate + Reduced FMN <=> Prenylated FMNH2 + Orthophosphate (R11225, EC 2.5.1.129). Catalysed by flavin prenyltransferase: VV1_0705.
S-(Hydroxymethyl)glutathione <=> S-Formylglutathione. S-(Hydroxymethyl)glutathione + NAD+ <=> S-Formylglutathione + NADH + H+ (R06983, EC 1.1.1.284). Catalysed by S-(hydroxymethyl)glutathione dehydrogenase / alcohol dehydrogenase: VV1_0344.
S-Formylglutathione <=> Formate. S-Formylglutathione + H2O <=> Formate + Glutathione (R00527, EC 3.1.2.12). Catalysed by S-formylglutathione hydrolase: fghA (VV1_0345).
Trimethylamine <=> Trimethylamine N-oxide. Trimethylamine + 2 Ferricytochrome c + H2O <=> Trimethylamine N-oxide + 2 Ferrocytochrome c + 2 H+ (R02560, EC 1.7.2.3). Catalysed by trimethylamine-N-oxide reductase (cytochrome c): torA (VV1_2895).
Molybdoenzyme molybdenum cofactor <=> Guanylyl molybdenum cofactor. Molybdoenzyme molybdenum cofactor + GTP <=> Guanylyl molybdenum cofactor + Diphosphate (R11581, EC 2.7.7.77). Catalysed by molybdenum cofactor guanylyltransferase: mobA (VV1_2573).
5-Oxoproline <=> L-Glutamate. ATP + 5-Oxoproline + 2 H2O <=> ADP + Orthophosphate + L-Glutamate (R00251, EC 3.5.2.9). Catalysed by 5-oxoprolinase (ATP-hydrolysing) subunit A: VV2_0273; 5-oxoprolinase (ATP-hydrolysing) subunit C: VV2_0271.
Propanoate <=> Propanoyl-CoA. ATP + Propanoate + CoA <=> AMP + Diphosphate + Propanoyl-CoA (R00925, EC 6.2.1.1, 6.2.1.17). Catalysed by acetyl-CoA synthetase: acsA; propionyl-CoA synthetase: VV1_2728.
Propanoate <=> Propanoyl phosphate. ATP + Propanoate <=> ADP + Propanoyl phosphate (R01353, EC 2.7.2.1). Catalysed by acetate kinase: ackA.
D-Galactosamine 6-phosphate <=> D-Tagatose 6-phosphate. D-Galactosamine 6-phosphate + H2O <=> D-Tagatose 6-phosphate + Ammonia (R08365, EC 3.5.99.-). Catalysed by D-galactosamine 6-phosphate deaminase/isomerase: VV2_1023.
D-Tagatose 6-phosphate <=> D-Tagatose 1,6-bisphosphate. D-Tagatose 6-phosphate + ATP <=> D-Tagatose 1,6-bisphosphate + ADP (R03236, EC 2.7.1.11). Catalysed by 6-phosphofructokinase 1: pfkA.
D-Tagatose 1,6-bisphosphate <=> D-Glyceraldehyde 3-phosphate. D-Tagatose 1,6-bisphosphate <=> Glycerone phosphate + D-Glyceraldehyde 3-phosphate (R01069, EC 4.1.2.40). Catalysed by tagatose 1,6-diphosphate aldolase GatY/KbaY: VV2_1017; D-tagatose-1,6-bisphosphate aldolase subunit GatZ/KbaZ: VV2_1024.
D-Tagatose 6-phosphate <=> D-Tagatose 1,6-bisphosphate. CTP + D-Tagatose 6-phosphate <=> CDP + D-Tagatose 1,6-bisphosphate (R03237, EC 2.7.1.11). Catalysed by 6-phosphofructokinase 1: pfkA.
D-Tagatose 6-phosphate <=> D-Tagatose 1,6-bisphosphate. UTP + D-Tagatose 6-phosphate <=> UDP + D-Tagatose 1,6-bisphosphate (R03238, EC 2.7.1.11). Catalysed by 6-phosphofructokinase 1: pfkA.
D-Tagatose 6-phosphate <=> D-Tagatose 1,6-bisphosphate. ITP + D-Tagatose 6-phosphate <=> IDP + D-Tagatose 1,6-bisphosphate (R03239, EC 2.7.1.11). Catalysed by 6-phosphofructokinase 1: pfkA.
myo-Inositol 4-phosphate <=> myo-Inositol. myo-Inositol 4-phosphate + H2O <=> myo-Inositol + Orthophosphate (R01186, EC 3.1.3.25). Catalysed by myo-inositol-1(or 4)-monophosphatase: VV1_0441.
Putrescine <=> Carboxyspermidine. Putrescine + L-Aspartate 4-semialdehyde + NADPH + H+ <=> Carboxyspermidine + H2O + NADP+ (R09079, EC 1.5.1.43). Catalysed by carboxynorspermidine synthase: VV1_3049.
Carboxyspermidine <=> Spermidine. Carboxyspermidine <=> Spermidine + CO2 (R09081, EC 4.1.1.96). Catalysed by carboxynorspermidine decarboxylase: nspC.
3,4-Dihydroxymandelaldehyde <=> 3,4-Dihydroxyphenylethyleneglycol. 3,4-Dihydroxyphenylethyleneglycol + NAD+ <=> 3,4-Dihydroxymandelaldehyde + NADH + H+ (R04880, EC 1.1.1.1). Catalysed by S-(hydroxymethyl)glutathione dehydrogenase / alcohol dehydrogenase: VV1_0344; acetaldehyde dehydrogenase / alcohol dehydrogenase: VV1_3111; alcohol dehydrogenase: VV2_0019.
Creatinine <=> N-Methylhydantoin. Creatinine + H2O <=> N-Methylhydantoin + Ammonia (R02922, EC 3.5.4.21). Catalysed by cytosine/creatinine deaminase: VV2_0789.
L-Glutamate 5-semialdehyde <=> L-Glutamate. L-Glutamate 5-semialdehyde + NAD+ + H2O <=> L-Glutamate + NADH + H+ (R00245, EC 1.2.1.88). Catalysed by RHH-type transcriptional regulator, proline utilization regulon repressor / proline dehydrogenase / delta 1-pyrroline-5-carboxylate dehydrogenase: VV2_1118.
3'-Phosphoadenylyl sulfate <=> Adenylyl sulfate. 3'-Phosphoadenylyl sulfate + H2O <=> Adenylyl sulfate + Orthophosphate (R00508, EC 3.1.3.7). Catalysed by 3'(2'), 5'-bisphosphate nucleotidase: cysQ (VV1_0866).
Lactose <=> alpha-D-Glucose + D-Galactose. Lactose + H2O <=> alpha-D-Glucose + D-Galactose (R01678, EC 3.2.1.23). Catalysed by beta-galactosidase: VV2_1327; evolved beta-galactosidase subunit alpha: VV1_1767; evolved beta-galactosidase subunit beta: VV1_1766.
Raffinose <=> Sucrose. Raffinose + H2O <=> D-Galactose + Sucrose (R01103, EC 3.2.1.22). Catalysed by alpha-galactosidase: VV1_2890, VV2_1330.
Melibiose <=> D-Glucose. Melibiose + H2O <=> D-Galactose + D-Glucose (R01101, EC 3.2.1.22). Catalysed by alpha-galactosidase: VV1_2890, VV2_1330.
D-Gal alpha 1->6D-Gal alpha 1->6D-Glucose <=> D-Galactose. D-Gal alpha 1->6D-Gal alpha 1->6D-Glucose + H2O <=> D-Galactose + Melibiose (R05549, EC 3.2.1.22). Catalysed by alpha-galactosidase: VV1_2890, VV2_1330.
Raffinose <=> Stachyose. Stachyose + H2O <=> Raffinose + D-Galactose (R03634, EC 3.2.1.22). Catalysed by alpha-galactosidase: VV1_2890, VV2_1330.
sn-Glycerol 3-phosphate <=> Glycerone phosphate. sn-Glycerol 3-phosphate + NAD+ <=> Glycerone phosphate + NADH + H+ (R00842, EC 1.1.1.94). Catalysed by glycerol-3-phosphate dehydrogenase (NAD(P)+): VV1_1277.
sn-Glycerol 3-phosphate <=> Glycerone phosphate. sn-Glycerol 3-phosphate + NADP+ <=> Glycerone phosphate + NADPH + H+ (R00844, EC 1.1.1.94). Catalysed by glycerol-3-phosphate dehydrogenase (NAD(P)+): VV1_1277.
sn-Glycerol 3-phosphate <=> Glycerol. ATP + Glycerol <=> ADP + sn-Glycerol 3-phosphate (R00847, EC 2.7.1.30). Catalysed by glycerol kinase: glpK (VV1_1787).
